Tyrosine metabolism in Campylobacter jejuni subsp jejuni LMG 23211
Subsystem of AGORA2 Campylobacter jejuni subsp jejuni LMG 23211, a genome-scale metabolic model of Campylobacter jejuni subsp jejuni LMG 23211, version 2.01. It holds 7 reactions and 11 genes.

- 3,4-Dihydroxymandelaldehyde + H+ + NADH <-> 3,4-Dihydroxyphenylethyleneglycol + NAD+ in the cytosol. 3, 4-Dihydroxyphenylethyleneglycol:NAD+ Oxidoreductase (EC 1.1.1.1), encoded by WP_002938815.1 or CJE96_RS06430. Rhea 31150; KEGG R04880; MetaNetX MNXR94833.
- L-Arogenate + NAD+ <-> CO2 + NADH + L-tyrosine in the cytosol. Arogenate dehydrogenase (NAD+) (EC 1.3.1.43), encoded by 889238.3.636_24.peg. MetaNetX MNXR7251.
- S-Adenosyl-L-methionine + NADPH + L-tyrosine <-> 5-Deoxyadenosine + H+ + Iminoglycine + L-methionine + NADP+ + p-Cresol in the cytosol. 2-iminoacetate synthase, encoded by 889238.3.336.peg.
- 2-Oxoglutarate + L-tyrosine <-> 3-(4-hydroxyphenyl)pyruvate + L-glutamate in the cytosol. Tyrosine Transaminase (EC 2.6.1.1, 2.6.1.5, 2.6.1.57, 2.6.1.9), encoded by 889238.3.1248_21.peg or 889238.3.1601_21.peg or 889238.3.504_17_20.peg or 889238.3.504_17_20.peg. KEGG R00734; MetaNetX MNXR105000.
- NAD+ + Prephenate -> 3-(4-hydroxyphenyl)pyruvate + CO2 + NADH in the cytosol. prephenate dehydrogenase (EC 1.3.1.12), encoded by 889238.3.636_24.peg. MetaNetX MNXR4402.
- NADP+ + Prephenate -> 3-(4-hydroxyphenyl)pyruvate + CO2 + NADPH in the cytosol. PrephenateNADP+ oxidoreductase(decarboxylating) (EC 1.3.1.13), encoded by CJE96_RS05480 or WP_002860956.1. MetaNetX MNXR4403.
- ATP + H+ + Protein tyrosine <-> Protein Tyrosine Phosphate + ADP in the cytosol. ATP:[protein]-L-tyrosine O-phosphotransferase (receptor-type), encoded by WP_004316757.1 or WP_002937560.1.

Genes: 889238.3.336.peg, WP_002938815.1, CJE96_RS06430, 889238.3.636_24.peg, CJE96_RS05480, WP_002860956.1, WP_004316757.1, WP_002937560.1, 889238.3.1248_21.peg, 889238.3.1601_21.peg, 889238.3.504_17_20.peg